Metabolic pathways - Psychrobacter sp. KFRI-CH2-11 (part 2 of 7)
KEGG pathway psyk01100
Organism: Psychrobacter sp. KFRI-CH2-11 (Prokaryotes > Bacteria > other Gammaproteobacteria > Psychrobacter)
Derived from the reference map by orthology, which does not show that the pathway is active here.

## De novo purine biosynthesis, PRPP + glutamine => IMP (module M00048, complete in this genome)
Step 8: 1-(5-Phospho-D-ribosyl)-5-amino-4-imidazolecarboxylate <=> 1-(5'-Phosphoribosyl)-5-amino-4-(N-succinocarboxamide)-imidazole. ATP + 1-(5-Phospho-D-ribosyl)-5-amino-4-imidazolecarboxylate + L-Aspartate <=> ADP + Orthophosphate + 1-(5'-Phosphoribosyl)-5-amino-4-(N-succinocarboxamide)-imidazole (R04591, EC 6.3.2.6). Catalysed by phosphoribosylaminoimidazole-succinocarboxamide synthase: purC (AADH33_12060).
Step 9: 1-(5'-Phosphoribosyl)-5-amino-4-(N-succinocarboxamide)-imidazole <=> 1-(5'-Phosphoribosyl)-5-amino-4-imidazolecarboxamide. 1-(5'-Phosphoribosyl)-5-amino-4-(N-succinocarboxamide)-imidazole <=> Fumarate + 1-(5'-Phosphoribosyl)-5-amino-4-imidazolecarboxamide (R04559, EC 4.3.2.2). Catalysed by adenylosuccinate lyase: purB (AADH33_05910).
Step 10: 1-(5'-Phosphoribosyl)-5-amino-4-imidazolecarboxamide <=> 1-(5'-Phosphoribosyl)-5-formamido-4-imidazolecarboxamide. 10-Formyltetrahydrofolate + 1-(5'-Phosphoribosyl)-5-amino-4-imidazolecarboxamide <=> Tetrahydrofolate + 1-(5'-Phosphoribosyl)-5-formamido-4-imidazolecarboxamide (R04560, EC 2.1.2.3). Catalysed by phosphoribosylaminoimidazolecarboxamide formyltransferase / IMP cyclohydrolase: purH (AADH33_04205).
Step 11: 1-(5'-Phosphoribosyl)-5-formamido-4-imidazolecarboxamide <=> IMP. IMP + H2O <=> 1-(5'-Phosphoribosyl)-5-formamido-4-imidazolecarboxamide (R01127, EC 3.5.4.10). Catalysed by phosphoribosylaminoimidazolecarboxamide formyltransferase / IMP cyclohydrolase: purH.

## Heme biosynthesis, plants and bacteria, glutamate => heme (module M00121, complete in this genome)
Step 1: L-Glutamate <=> L-Glutamyl-tRNA(Glu). tRNA(Glu) + L-Glutamate + ATP <=> L-Glutamyl-tRNA(Glu) + Diphosphate + AMP (R05578, EC 6.1.1.17). Catalysed by glutamyl-tRNA synthetase: gltX (AADH33_00680).
Step 2: L-Glutamyl-tRNA(Glu) <=> (S)-4-Amino-5-oxopentanoate. L-Glutamyl-tRNA(Glu) + NADPH + H+ <=> (S)-4-Amino-5-oxopentanoate + tRNA(Glu) + NADP+ (R04109, EC 1.2.1.70). Catalysed by glutamyl-tRNA reductase: hemA (AADH33_11905).
Step 3: (S)-4-Amino-5-oxopentanoate <=> 5-Aminolevulinate. 5-Aminolevulinate <=> (S)-4-Amino-5-oxopentanoate (R02272, EC 5.4.3.8). Catalysed by glutamate-1-semialdehyde 2,1-aminomutase: hemL (AADH33_12015).
Step 4: 5-Aminolevulinate <=> Porphobilinogen. 2 5-Aminolevulinate <=> Porphobilinogen + 2 H2O (R00036, EC 4.2.1.24). Catalysed by porphobilinogen synthase: hemB (AADH33_03580).
Step 5: Porphobilinogen <=> Hydroxymethylbilane. 4 Porphobilinogen + H2O <=> Hydroxymethylbilane + 4 Ammonia (R00084, EC 2.5.1.61). Catalysed by hydroxymethylbilane synthase: hemC (AADH33_12410).
Step 6: Hydroxymethylbilane <=> Uroporphyrinogen III. Hydroxymethylbilane <=> Uroporphyrinogen III + H2O (R03165, EC 4.2.1.75). Catalysed by uroporphyrinogen-III synthase: AADH33_12405.
Step 7: Uroporphyrinogen III <=> Coproporphyrinogen III. Uroporphyrinogen III <=> Coproporphyrinogen III + 4 CO2 (R03197, EC 4.1.1.37). Catalysed by uroporphyrinogen decarboxylase: hemE (AADH33_04050).
Step 8: Coproporphyrinogen III <=> Protoporphyrinogen IX. Coproporphyrinogen III + Oxygen <=> Protoporphyrinogen IX + 2 CO2 + 2 H2O (R03220, EC 1.3.3.3). Catalysed by coproporphyrinogen III oxidase: hemF (AADH33_11605). Alternatively: Coproporphyrinogen III + 2 S-Adenosyl-L-methionine <=> Protoporphyrinogen IX + 2 CO2 + 2 L-Methionine + 2 5'-Deoxyadenosine (R06895, EC 1.3.98.3). Catalysed by oxygen-independent coproporphyrinogen III oxidase: hemN (AADH33_00145).
Step 9: Protoporphyrinogen IX <=> Protoporphyrin. Protoporphyrinogen IX + 3 Acceptor <=> Protoporphyrin + 3 Reduced acceptor (R12605, EC 1.3.99.-). Catalysed by protoporphyrinogen IX oxidase: hemJ (AADH33_01775).
Step 10: Protoporphyrin <=> Heme. Protoporphyrin + Fe2+ <=> Heme + 2 H+ (R00310, EC 4.98.1.1). Catalysed by protoporphyrin/coproporphyrin ferrochelatase: hemH (AADH33_10700).

## Histidine biosynthesis, PRPP => histidine (module M00026, complete in this genome)
Step 1: 5-Phospho-alpha-D-ribose 1-diphosphate <=> 1-(5-Phospho-D-ribosyl)-ATP. 1-(5-Phospho-D-ribosyl)-ATP + Diphosphate <=> ATP + 5-Phospho-alpha-D-ribose 1-diphosphate (R01071, EC 2.4.2.17). Catalysed by ATP phosphoribosyltransferase: hisG (AADH33_01555); ATP phosphoribosyltransferase regulatory subunit: AADH33_09410.
Step 2: 1-(5-Phospho-D-ribosyl)-ATP <=> Phosphoribosyl-AMP. 1-(5-Phospho-D-ribosyl)-ATP + H2O <=> Phosphoribosyl-AMP + Diphosphate (R04035, EC 3.6.1.31). Catalysed by phosphoribosyl-AMP cyclohydrolase / phosphoribosyl-ATP pyrophosphohydrolase: hisIE (AADH33_01025).
Step 3: Phosphoribosyl-AMP <=> 5-(5-Phospho-D-ribosylaminoformimino)-1-(5-phosphoribosyl)-imidazole-4-carboxamide. Phosphoribosyl-AMP + H2O <=> 5-(5-Phospho-D-ribosylaminoformimino)-1-(5-phosphoribosyl)-imidazole-4-carboxamide (R04037, EC 3.5.4.19). Catalysed by phosphoribosyl-AMP cyclohydrolase / phosphoribosyl-ATP pyrophosphohydrolase: hisIE.
Step 4: 5-(5-Phospho-D-ribosylaminoformimino)-1-(5-phosphoribosyl)-imidazole-4-carboxamide <=> N-(5'-Phospho-D-1'-ribulosylformimino)-5-amino-1-(5''-phospho-D-ribosyl)-4-imidazolecarboxamide (R04640, EC 5.3.1.16). Catalysed by phosphoribosylformimino-5-aminoimidazole carboxamide ribotide isomerase: hisA (AADH33_00395).
Step 5: N-(5'-Phospho-D-1'-ribulosylformimino)-5-amino-1-(5''-phospho-D-ribosyl)-4-imidazolecarboxamide <=> D-erythro-1-(Imidazol-4-yl)glycerol 3-phosphate. N-(5'-Phospho-D-1'-ribulosylformimino)-5-amino-1-(5''-phospho-D-ribosyl)-4-imidazolecarboxamide + L-Glutamine <=> D-erythro-1-(Imidazol-4-yl)glycerol 3-phosphate + 1-(5'-Phosphoribosyl)-5-amino-4-imidazolecarboxamide + L-Glutamate (R04558, EC 4.3.2.10). Catalysed by imidazole glycerol-phosphate synthase subunit HisF: hisF (AADH33_00625); imidazole glycerol-phosphate synthase subunit HisH: hisH (AADH33_00310).
Step 6: D-erythro-1-(Imidazol-4-yl)glycerol 3-phosphate <=> 3-(Imidazol-4-yl)-2-oxopropyl phosphate. D-erythro-1-(Imidazol-4-yl)glycerol 3-phosphate <=> 3-(Imidazol-4-yl)-2-oxopropyl phosphate + H2O (R03457, EC 4.2.1.19). Catalysed by imidazoleglycerol-phosphate dehydratase: hisB (AADH33_00300).
Step 7: 3-(Imidazol-4-yl)-2-oxopropyl phosphate <=> L-Histidinol phosphate. L-Histidinol phosphate + 2-Oxoglutarate <=> 3-(Imidazol-4-yl)-2-oxopropyl phosphate + L-Glutamate (R03243, EC 2.6.1.9). Catalysed by histidinol-phosphate aminotransferase: hisC (AADH33_01565), hisC (AADH33_06225), AADH33_09010.
Step 8: L-Histidinol phosphate <=> L-Histidinol. L-Histidinol phosphate + H2O <=> L-Histidinol + Orthophosphate (R03013, EC 3.1.3.15). Catalysed by histidinol-phosphatase: AADH33_08440.
Step 9: L-Histidinol <=> L-Histidinal. L-Histidinol + NAD+ <=> L-Histidinal + NADH + H+ (R03012, EC 1.1.1.23). Catalysed by histidinol dehydrogenase: hisD (AADH33_01560).
Step 10: L-Histidinal <=> L-Histidine. L-Histidinal + H2O + NAD+ <=> L-Histidine + NADH + H+ (R01163, EC 1.1.1.23). Catalysed by histidinol dehydrogenase: hisD.

## Lysine biosynthesis, succinyl-DAP pathway, aspartate => lysine (module M00016, complete in this genome)
Step 1: L-Aspartate <=> 4-Phospho-L-aspartate. ATP + L-Aspartate <=> ADP + 4-Phospho-L-aspartate (R00480, EC 2.7.2.4). Catalysed by aspartate kinase: AADH33_04270.
Step 2: 4-Phospho-L-aspartate <=> L-Aspartate 4-semialdehyde. L-Aspartate 4-semialdehyde + Orthophosphate + NADP+ <=> 4-Phospho-L-aspartate + NADPH + H+ (R02291, EC 1.2.1.11). Catalysed by aspartate-semialdehyde dehydrogenase: asd (AADH33_09095).
Step 3: L-Aspartate 4-semialdehyde <=> (2S,4S)-4-Hydroxy-2,3,4,5-tetrahydrodipicolinate. L-Aspartate 4-semialdehyde + Pyruvate <=> (2S,4S)-4-Hydroxy-2,3,4,5-tetrahydrodipicolinate + H2O (R10147, EC 4.3.3.7). Catalysed by 4-hydroxy-tetrahydrodipicolinate synthase: dapA (AADH33_12070).
Step 4: (2S,4S)-4-Hydroxy-2,3,4,5-tetrahydrodipicolinate <=> 2,3,4,5-Tetrahydrodipicolinate. 2,3,4,5-Tetrahydrodipicolinate + NAD+ + H2O <=> (2S,4S)-4-Hydroxy-2,3,4,5-tetrahydrodipicolinate + NADH + H+ (R04198, EC 1.17.1.8). Catalysed by 4-hydroxy-tetrahydrodipicolinate reductase: dapB (AADH33_12780). Alternatively: 2,3,4,5-Tetrahydrodipicolinate + NADP+ + H2O <=> (2S,4S)-4-Hydroxy-2,3,4,5-tetrahydrodipicolinate + NADPH + H+ (R04199, EC 1.17.1.8). Catalysed by 4-hydroxy-tetrahydrodipicolinate reductase: dapB.
Step 5: 2,3,4,5-Tetrahydrodipicolinate <=> N-Succinyl-2-L-amino-6-oxoheptanedioate. Succinyl-CoA + 2,3,4,5-Tetrahydrodipicolinate + H2O <=> CoA + N-Succinyl-2-L-amino-6-oxoheptanedioate (R04365, EC 2.3.1.117). Catalysed by 2,3,4,5-tetrahydropyridine-2,6-dicarboxylate N-succinyltransferase: dapD (AADH33_08960).
Step 6: N-Succinyl-2-L-amino-6-oxoheptanedioate <=> N-Succinyl-LL-2,6-diaminoheptanedioate. N-Succinyl-LL-2,6-diaminoheptanedioate + 2-Oxoglutarate <=> N-Succinyl-2-L-amino-6-oxoheptanedioate + L-Glutamate (R04475, EC 2.6.1.17). Catalysed by acetylornithine/N-succinyldiaminopimelate aminotransferase: AADH33_07060; N-succinyldiaminopimelate aminotransferase: dapC (AADH33_10530).
Step 7: N-Succinyl-LL-2,6-diaminoheptanedioate <=> LL-2,6-Diaminoheptanedioate. N-Succinyl-LL-2,6-diaminoheptanedioate + H2O <=> Succinate + LL-2,6-Diaminoheptanedioate (R02734, EC 3.5.1.18). Catalysed by succinyl-diaminopimelate desuccinylase: dapE (AADH33_09850).
Step 8: LL-2,6-Diaminoheptanedioate <=> meso-2,6-Diaminoheptanedioate (R02735, EC 5.1.1.7). Catalysed by diaminopimelate epimerase: dapF (AADH33_11730).
Step 9: meso-2,6-Diaminoheptanedioate <=> L-Lysine. meso-2,6-Diaminoheptanedioate <=> L-Lysine + CO2 (R00451, EC 4.1.1.20). Catalysed by diaminopimelate decarboxylase: lysA (AADH33_11735).

## Methylcitrate cycle (module M00982, complete in this genome)
Step 1: Oxaloacetate + Propanoyl-CoA <=> 2-Methylcitrate. 2-Methylcitrate + CoA <=> Propanoyl-CoA + Oxaloacetate + H2O (R00931, EC 2.3.3.5). Catalysed by 2-methylcitrate synthase: prpC.
Step 2: 2-Methylcitrate <=> 2-Methyl-trans-aconitate. 2-Methylcitrate <=> 2-Methyl-trans-aconitate + H2O (R11263, EC 4.2.1.117). Catalysed by 2-methylcitrate dehydratase (2-methyl-trans-aconitate forming): acnD (AADH33_06760).
Step 3: 2-Methyl-trans-aconitate <=> (Z)-But-2-ene-1,2,3-tricarboxylate (R11264, EC 5.3.3.-). Catalysed by 2-methylaconitate isomerase: prpF (AADH33_06745).
Alternative to steps 2-3: 2-Methylcitrate <=> (Z)-But-2-ene-1,2,3-tricarboxylate. 2-Methylcitrate <=> (Z)-But-2-ene-1,2,3-tricarboxylate + H2O (R04424, EC 4.2.1.79). Catalysed by 2-methylcitrate dehydratase: AADH33_06735.
Step 4: (Z)-But-2-ene-1,2,3-tricarboxylate <=> (2S,3R)-3-Hydroxybutane-1,2,3-tricarboxylate. (2S,3R)-3-Hydroxybutane-1,2,3-tricarboxylate <=> (Z)-But-2-ene-1,2,3-tricarboxylate + H2O (R04425, EC 4.2.1.99). Catalysed by aconitate hydratase 2 / 2-methylisocitrate dehydratase: acnB; aconitate hydratase A / 2-methylisocitrate dehydratase: acnA.
Step 5: (2S,3R)-3-Hydroxybutane-1,2,3-tricarboxylate <=> Succinate. (2S,3R)-3-Hydroxybutane-1,2,3-tricarboxylate <=> Pyruvate + Succinate (R00409, EC 4.1.3.30). Catalysed by isocitrate/methylisocitrate lyase: AADH33_03235; methylisocitrate lyase: prpB (AADH33_06770).
Step 6: Succinate <=> Fumarate. Reaction R02164 (sdhA, AADH33_12350, sdhC, sdhD), as in step 8 of module M00009.
Step 7: Fumarate <=> (S)-Malate. Reaction R01082 (fumC), as in step 9 of module M00009.
Step 8: (S)-Malate <=> Oxaloacetate. Reaction R00342 (AADH33_02340), as in step 10 of module M00009.

## Deoxyribonucleotide biosynthesis, ADP/GDP/CDP/UDP => dATP/dGTP/dCTP/dUTP (module M00053, complete in this genome)
Step 1: ADP <=> dADP. dADP + Thioredoxin disulfide + H2O <=> Thioredoxin + ADP (R02017, EC 1.17.4.1). Catalysed by ribonucleoside-diphosphate reductase alpha chain: nrdA (AADH33_05770); ribonucleoside-diphosphate reductase beta chain: nrdB (AADH33_05760).
Step 2: dADP <=> dATP. ATP + dADP <=> ADP + dATP (R01137, EC 2.7.4.6). Catalysed by nucleoside-diphosphate kinase: ndk (AADH33_09400).
Step 3: New starting compound: GDP <=> dGDP. dGDP + Thioredoxin disulfide + H2O <=> GDP + Thioredoxin (R02019, EC 1.17.4.1). Catalysed by ribonucleoside-diphosphate reductase alpha chain: nrdA; ribonucleoside-diphosphate reductase beta chain: nrdB.
Step 4: dGDP <=> dGTP. ATP + dGDP <=> ADP + dGTP (R01857, EC 2.7.4.6). Catalysed by nucleoside-diphosphate kinase: ndk.
Step 5: New starting compound: CDP <=> dCDP. dCDP + Thioredoxin disulfide + H2O <=> Thioredoxin + CDP (R02024, EC 1.17.4.1). Catalysed by ribonucleoside-diphosphate reductase alpha chain: nrdA; ribonucleoside-diphosphate reductase beta chain: nrdB.
Step 6: dCDP <=> dCTP. ATP + dCDP <=> ADP + dCTP (R02326, EC 2.7.4.6). Catalysed by nucleoside-diphosphate kinase: ndk.
Step 7: New starting compound: UDP <=> dUDP. dUDP + Thioredoxin disulfide + H2O <=> Thioredoxin + UDP (R02018, EC 1.17.4.1). Catalysed by ribonucleoside-diphosphate reductase alpha chain: nrdA; ribonucleoside-diphosphate reductase beta chain: nrdB.
Step 8: dUDP <=> dUTP. ATP + dUDP <=> ADP + dUTP (R02331, EC 2.7.4.6). Catalysed by nucleoside-diphosphate kinase: ndk.

## Siroheme biosynthesis, glutamyl-tRNA => siroheme (module M00846, complete in this genome)
Step 1: L-Glutamyl-tRNA(Glu) <=> (S)-4-Amino-5-oxopentanoate. Reaction R04109 (hemA), as in step 2 of module M00121.
Step 2: (S)-4-Amino-5-oxopentanoate <=> 5-Aminolevulinate. Reaction R02272 (hemL), as in step 3 of module M00121.
Step 3: 5-Aminolevulinate <=> Porphobilinogen. Reaction R00036 (hemB), as in step 4 of module M00121.
Step 4: Porphobilinogen <=> Hydroxymethylbilane. Reaction R00084 (hemC), as in step 5 of module M00121.
Step 5: Hydroxymethylbilane <=> Uroporphyrinogen III. Reaction R03165 (AADH33_12405), as in step 6 of module M00121.
Step 6: Uroporphyrinogen III <=> Precorrin 2. 2 S-Adenosyl-L-methionine + Uroporphyrinogen III <=> 2 S-Adenosyl-L-homocysteine + Precorrin 2 (R03194, EC 2.1.1.107). Catalysed by uroporphyrin-III C-methyltransferase / precorrin-2 dehydrogenase / sirohydrochlorin ferrochelatase: cobA (AADH33_07010).
Step 7: Precorrin 2 <=> Sirohydrochlorin. Precorrin 2 + NAD+ <=> Sirohydrochlorin + NADH + H+ (R03947, EC 1.3.1.76). Catalysed by uroporphyrin-III C-methyltransferase / precorrin-2 dehydrogenase / sirohydrochlorin ferrochelatase: cobA.
Step 8: Sirohydrochlorin <=> Siroheme. Siroheme + 2 H+ <=> Fe2+ + Sirohydrochlorin (R02864, EC 4.99.1.4). Catalysed by uroporphyrin-III C-methyltransferase / precorrin-2 dehydrogenase / sirohydrochlorin ferrochelatase: cobA.

## PreQ1 biosynthesis, GTP => 7-Aminomethyl-7-deazaguanine (module M00988, complete in this genome)
Step 1: GTP <=> Formamidopyrimidine nucleoside triphosphate. Reaction R00428 (folE), as in step 1 of module M00126.
Step 2: Formamidopyrimidine nucleoside triphosphate <=> 2,5-Diaminopyrimidine nucleoside triphosphate. Reaction R05046 (folE), as in step 2 of module M00126.
Step 3: 2,5-Diaminopyrimidine nucleoside triphosphate <=> 2,5-Diamino-6-(5'-triphosphoryl-3',4'-trihydroxy-2'-oxopentyl)-amino-4-oxopyrimidine. Reaction R05048 (folE), as in step 3 of module M00126.
Step 4: 2,5-Diamino-6-(5'-triphosphoryl-3',4'-trihydroxy-2'-oxopentyl)-amino-4-oxopyrimidine <=> 7,8-Dihydroneopterin 3'-triphosphate. Reaction R04639 (folE), as in step 4 of module M00126.
Step 5: 7,8-Dihydroneopterin 3'-triphosphate <=> 6-Carboxy-5,6,7,8-tetrahydropterin. 7,8-Dihydroneopterin 3'-triphosphate + H2O <=> 6-Carboxy-5,6,7,8-tetrahydropterin + Acetaldehyde + Triphosphate (R09959, EC 4.1.2.50). Catalysed by 6-pyruvoyltetrahydropterin/6-carboxytetrahydropterin synthase: AADH33_07630.
Step 6: 6-Carboxy-5,6,7,8-tetrahydropterin <=> 7-Carboxy-7-carbaguanine. 6-Carboxy-5,6,7,8-tetrahydropterin <=> 7-Carboxy-7-carbaguanine + Ammonia (R10002, EC 4.3.99.3). Catalysed by 7-carboxy-7-deazaguanine synthase: queE (AADH33_08965).
Step 7: 7-Carboxy-7-carbaguanine <=> 7-Cyano-7-carbaguanine. 2 ATP + Ammonia + 7-Carboxy-7-carbaguanine <=> 2 AMP + 2 Diphosphate + 7-Cyano-7-carbaguanine (R09978, EC 6.3.4.20). Catalysed by 7-cyano-7-deazaguanine synthase: queC (AADH33_08780).
Step 8: 7-Cyano-7-carbaguanine <=> 7-Aminomethyl-7-carbaguanine. 7-Aminomethyl-7-carbaguanine + 2 NADP+ <=> 7-Cyano-7-carbaguanine + 2 NADPH + 2 H+ (R07605, EC 1.7.1.13). Catalysed by 7-cyano-7-deazaguanine reductase: queF (AADH33_10305).

## Shikimate pathway, phosphoenolpyruvate + erythrose-4P => chorismate (module M00022, complete in this genome)
Step 1: Phosphoenolpyruvate + D-Erythrose 4-phosphate <=> 2-Dehydro-3-deoxy-D-arabino-heptonate 7-phosphate. Phosphoenolpyruvate + D-Erythrose 4-phosphate + H2O <=> 2-Dehydro-3-deoxy-D-arabino-heptonate 7-phosphate + Orthophosphate (R01826, EC 2.5.1.54). Catalysed by 3-deoxy-7-phosphoheptulonate synthase: AADH33_07665.
Step 2: 2-Dehydro-3-deoxy-D-arabino-heptonate 7-phosphate <=> 3-Dehydroquinate. 2-Dehydro-3-deoxy-D-arabino-heptonate 7-phosphate <=> 3-Dehydroquinate + Orthophosphate (R03083, EC 4.2.3.4). Catalysed by 3-dehydroquinate synthase: aroB (AADH33_01690).
Step 3: 3-Dehydroquinate <=> 3-Dehydroshikimate. 3-Dehydroquinate <=> 3-Dehydroshikimate + H2O (R03084, EC 4.2.1.10). Catalysed by 3-dehydroquinate dehydratase II: aroQ (AADH33_07510).
Step 4: 3-Dehydroshikimate <=> Shikimate. Shikimate + NADP+ <=> 3-Dehydroshikimate + NADPH + H+ (R02413, EC 1.1.1.25). Catalysed by shikimate dehydrogenase: aroE (AADH33_12120).
Step 5: Shikimate <=> Shikimate 3-phosphate. ATP + Shikimate <=> ADP + Shikimate 3-phosphate (R02412, EC 2.7.1.71). Catalysed by shikimate kinase: aroK (AADH33_01685).
Step 6: Shikimate 3-phosphate <=> 5-O-(1-Carboxyvinyl)-3-phosphoshikimate. Phosphoenolpyruvate + Shikimate 3-phosphate <=> Orthophosphate + 5-O-(1-Carboxyvinyl)-3-phosphoshikimate (R03460, EC 2.5.1.19). Catalysed by cyclohexadieny/prephenate dehydrogenase / 3-phosphoshikimate 1-carboxyvinyltransferase: AADH33_06230.
Step 7: 5-O-(1-Carboxyvinyl)-3-phosphoshikimate <=> Chorismate. 5-O-(1-Carboxyvinyl)-3-phosphoshikimate <=> Chorismate + Orthophosphate (R01714, EC 4.2.3.5). Catalysed by chorismate synthase: aroC (AADH33_04315).

## UDP-MurNAc biosynthesis, Fru-6P => UDP-MurNAc (module M00995, complete in this genome)
Step 1: D-Fructose 6-phosphate <=> D-Glucosamine 6-phosphate. L-Glutamine + D-Fructose 6-phosphate <=> L-Glutamate + D-Glucosamine 6-phosphate (R00768, EC 2.6.1.16). Catalysed by glutamine---fructose-6-phosphate transaminase (isomerizing): glmS (AADH33_00595).
Step 2: D-Glucosamine 6-phosphate <=> alpha-D-Glucosamine 1-phosphate. alpha-D-Glucosamine 1-phosphate <=> D-Glucosamine 6-phosphate (R02060, EC 5.4.2.10). Catalysed by phosphoglucosamine mutase: glmM (AADH33_07810).
Step 3: alpha-D-Glucosamine 1-phosphate <=> N-Acetyl-alpha-D-glucosamine 1-phosphate. Acetyl-CoA + alpha-D-Glucosamine 1-phosphate <=> CoA + N-Acetyl-alpha-D-glucosamine 1-phosphate (R05332, EC 2.3.1.157). Catalysed by bifunctional UDP-N-acetylglucosamine pyrophosphorylase / glucosamine-1-phosphate N-acetyltransferase: glmU (AADH33_00600).
Step 4: N-Acetyl-alpha-D-glucosamine 1-phosphate <=> UDP-N-acetyl-alpha-D-glucosamine. UTP + N-Acetyl-alpha-D-glucosamine 1-phosphate <=> Diphosphate + UDP-N-acetyl-alpha-D-glucosamine (R00416, EC 2.7.7.23). Catalysed by bifunctional UDP-N-acetylglucosamine pyrophosphorylase / glucosamine-1-phosphate N-acetyltransferase: glmU.
Step 5: UDP-N-acetyl-alpha-D-glucosamine <=> UDP-N-acetyl-3-(1-carboxyvinyl)-D-glucosamine. Phosphoenolpyruvate + UDP-N-acetyl-alpha-D-glucosamine <=> UDP-N-acetyl-3-(1-carboxyvinyl)-D-glucosamine + Orthophosphate (R00660, EC 2.5.1.7). Catalysed by UDP-N-acetylglucosamine 1-carboxyvinyltransferase: murA (AADH33_01550).
Step 6: UDP-N-acetyl-3-(1-carboxyvinyl)-D-glucosamine <=> UDP-N-acetylmuramate. UDP-N-acetylmuramate + NAD+ <=> UDP-N-acetyl-3-(1-carboxyvinyl)-D-glucosamine + NADH + H+ (R03191, EC 1.3.1.98). Catalysed by UDP-N-acetylmuramate dehydrogenase: murB (AADH33_07480). Alternatively: UDP-N-acetylmuramate + NADP+ <=> UDP-N-acetyl-3-(1-carboxyvinyl)-D-glucosamine + NADPH + H+ (R03192, EC 1.3.1.98). Catalysed by UDP-N-acetylmuramate dehydrogenase: murB.

## Tryptophan biosynthesis, chorismate => tryptophan (module M00023, complete in this genome)
Step 1: Chorismate <=> Anthranilate. Chorismate + Ammonia <=> Anthranilate + Pyruvate + H2O (R00985, EC 4.1.3.27). Catalysed by anthranilate synthase component I: AADH33_02985, AADH33_10630; anthranilate synthase component II: AADH33_02980, AADH33_07255. Alternatively: Chorismate + L-Glutamine <=> Anthranilate + Pyruvate + L-Glutamate (R00986, EC 4.1.3.27). Catalysed by anthranilate synthase component I: AADH33_02985, AADH33_10630; anthranilate synthase component II: AADH33_02980, AADH33_07255.
Step 2: Anthranilate <=> N-(5-Phospho-D-ribosyl)anthranilate. N-(5-Phospho-D-ribosyl)anthranilate + Diphosphate <=> Anthranilate + 5-Phospho-alpha-D-ribose 1-diphosphate (R01073, EC 2.4.2.18). Catalysed by anthranilate phosphoribosyltransferase: trpD (AADH33_07260).
Step 3: N-(5-Phospho-D-ribosyl)anthranilate <=> 1-(2-Carboxyphenylamino)-1-deoxy-D-ribulose 5-phosphate (R03509, EC 5.3.1.24). Catalysed by phosphoribosylanthranilate isomerase: AADH33_10285.
Step 4: 1-(2-Carboxyphenylamino)-1-deoxy-D-ribulose 5-phosphate <=> Indoleglycerol phosphate. 1-(2-Carboxyphenylamino)-1-deoxy-D-ribulose 5-phosphate <=> Indoleglycerol phosphate + CO2 + H2O (R03508, EC 4.1.1.48). Catalysed by indole-3-glycerol phosphate synthase: trpC (AADH33_07265).
Step 5: Indoleglycerol phosphate <=> L-Tryptophan. L-Serine + Indoleglycerol phosphate <=> L-Tryptophan + D-Glyceraldehyde 3-phosphate + H2O (R02722, EC 4.2.1.20). Catalysed by tryptophan synthase alpha chain: trpA (AADH33_10275); tryptophan synthase beta chain: trpB (AADH33_10280), trpB (AADH33_11860).

## Ornithine biosynthesis, glutamate => ornithine (module M00028, complete in this genome)
Step 1: L-Glutamate <=> N-Acetyl-L-glutamate. Acetyl-CoA + L-Glutamate <=> CoA + N-Acetyl-L-glutamate (R00259, EC 2.3.1.1). Catalysed by glutamate N-acetyltransferase / amino-acid N-acetyltransferase: argJ (AADH33_06165); amino-acid N-acetyltransferase: argA (AADH33_00535).
Step 2: N-Acetyl-L-glutamate <=> N-Acetyl-L-glutamate 5-phosphate. ATP + N-Acetyl-L-glutamate <=> ADP + N-Acetyl-L-glutamate 5-phosphate (R02649, EC 2.7.2.8). Catalysed by acetylglutamate kinase: argB (AADH33_09725).
Step 3: N-Acetyl-L-glutamate 5-phosphate <=> N-Acetyl-L-glutamate 5-semialdehyde. N-Acetyl-L-glutamate 5-semialdehyde + Orthophosphate + NADP+ <=> N-Acetyl-L-glutamate 5-phosphate + NADPH + H+ (R03443, EC 1.2.1.38). Catalysed by N-acetyl-gamma-glutamyl-phosphate reductase: argC (AADH33_04055).
Step 4: N-Acetyl-L-glutamate 5-semialdehyde <=> N-Acetylornithine. N-Acetylornithine + 2-Oxoglutarate <=> N-Acetyl-L-glutamate 5-semialdehyde + L-Glutamate (R02283, EC 2.6.1.11). Catalysed by acetylornithine/N-succinyldiaminopimelate aminotransferase: AADH33_07060.
Step 5: N-Acetylornithine <=> L-Ornithine. N-Acetylornithine + H2O <=> Acetate + L-Ornithine (R00669, EC 3.5.1.16). Catalysed by acetylornithine deacetylase: argE (AADH33_02315). Alternatively: N-Acetylornithine + L-Glutamate <=> L-Ornithine + N-Acetyl-L-glutamate (R02282, EC 2.3.1.35). Catalysed by glutamate N-acetyltransferase / amino-acid N-acetyltransferase: argJ.

## Glyoxylate cycle (module M00012, complete in this genome)
Step 1: Acetyl-CoA + Oxaloacetate <=> Citrate. Reaction R00351 (gltA, prpC), as in step 1 of module M00009.
Step 2: Citrate <=> cis-Aconitate. Reaction R01325 (acnB, acnA), as in step 2 of module M00009.
Step 3: cis-Aconitate <=> Isocitrate. Reaction R01900 (acnB, acnA), as in step 2 of module M00009.
Step 4: Isocitrate <=> Glyoxylate. Isocitrate <=> Succinate + Glyoxylate (R00479, EC 4.1.3.1). Catalysed by isocitrate/methylisocitrate lyase: AADH33_03235.
Step 5: Acetyl-CoA + Glyoxylate <=> (S)-Malate. (S)-Malate + CoA <=> Acetyl-CoA + H2O + Glyoxylate (R00472, EC 2.3.3.9). Catalysed by malate synthase: AADH33_03140.
Step 6: (S)-Malate <=> Oxaloacetate. Reaction R00342 (AADH33_02340), as in step 10 of module M00009.

## Threonine biosynthesis, aspartate => homoserine => threonine (module M00018, complete in this genome)
Step 1: L-Aspartate <=> 4-Phospho-L-aspartate. Reaction R00480 (AADH33_04270), as in step 1 of module M00016.
Step 2: 4-Phospho-L-aspartate <=> L-Aspartate 4-semialdehyde. Reaction R02291 (asd), as in step 2 of module M00016.
Step 3: L-Aspartate 4-semialdehyde <=> L-Homoserine. L-Homoserine + NAD+ <=> L-Aspartate 4-semialdehyde + NADH + H+ (R01773, EC 1.1.1.3). Catalysed by homoserine dehydrogenase: AADH33_11410. Alternatively: L-Homoserine + NADP+ <=> L-Aspartate 4-semialdehyde + NADPH + H+ (R01775, EC 1.1.1.3). Catalysed by homoserine dehydrogenase: AADH33_11410.
Step 4: L-Homoserine <=> O-Phospho-L-homoserine. ATP + L-Homoserine <=> ADP + O-Phospho-L-homoserine (R01771, EC 2.7.1.39). Catalysed by homoserine kinase type II: AADH33_00630.
Step 5: O-Phospho-L-homoserine <=> L-Threonine. O-Phospho-L-homoserine + H2O <=> L-Threonine + Orthophosphate (R01466, EC 4.2.3.1). Catalysed by threonine synthase: thrC (AADH33_00055).

## Pyrimidine deoxyribonucleotide biosynthesis, UDP => dTTP (module M00938, complete in this genome)
Step 1: UDP <=> dUDP. Reaction R02018 (nrdA, nrdB), as in step 7 of module M00053.
Step 2: dUDP <=> dUTP. Reaction R02331 (ndk), as in step 8 of module M00053.
Step 3: dUTP <=> dUMP. dUTP + H2O <=> dUMP + Diphosphate (R02100, EC 3.6.1.23). Catalysed by dUTP diphosphatase: dut (AADH33_09715).
Step 4: dUMP <=> dTMP. dUMP + 5,10-Methylenetetrahydrofolate <=> Dihydrofolate + dTMP (R02101, EC 2.1.1.45). Catalysed by thymidylate synthase: AADH33_00935.
Step 5: dTMP <=> dTDP. ATP + dTMP <=> ADP + dTDP (R02094, EC 2.7.4.9). Catalysed by dTMP kinase: tmk (AADH33_12090).
Step 6: dTDP <=> dTTP. ATP + dTDP <=> ADP + dTTP (R02093, EC 2.7.4.6). Catalysed by nucleoside-diphosphate kinase: ndk.

## Guanine ribonucleotide biosynthesis, IMP => GDP,GTP (module M00050, complete in this genome)
Step 1: IMP <=> Xanthosine 5'-phosphate. IMP + NAD+ + H2O <=> Xanthosine 5'-phosphate + NADH + H+ (R01130, EC 1.1.1.205). Catalysed by IMP dehydrogenase: guaB (AADH33_07815).
Step 2: Xanthosine 5'-phosphate <=> GMP. ATP + Xanthosine 5'-phosphate + Ammonia <=> AMP + Diphosphate + GMP (R01230, EC 6.3.5.2). Catalysed by GMP synthase (glutamine-hydrolysing): guaA (AADH33_12870). Alternatively: ATP + Xanthosine 5'-phosphate + L-Glutamine + H2O <=> AMP + Diphosphate + GMP + L-Glutamate (R01231, EC 6.3.5.2). Catalysed by GMP synthase (glutamine-hydrolysing): guaA.
Step 3: GMP <=> GDP. ATP + GMP <=> ADP + GDP (R00332, EC 2.7.4.8). Catalysed by guanylate kinase: gmk (AADH33_02545).
Step 4: GDP <=> GTP. ATP + GDP <=> ADP + GTP (R00330, EC 2.7.4.6). Catalysed by nucleoside-diphosphate kinase: ndk.

## Pyrimidine ribonucleotide biosynthesis, UMP => UDP/UTP,CDP/CTP (module M00052, complete in this genome)
Step 1: UMP <=> UDP. ATP + UMP <=> ADP + UDP (R00158, EC 2.7.4.22). Catalysed by uridylate kinase: pyrH (AADH33_09155).
Step 2: UDP <=> UTP. ATP + UDP <=> ADP + UTP (R00156, EC 2.7.4.6). Catalysed by nucleoside-diphosphate kinase: ndk.
Step 3: UTP <=> CTP. ATP + UTP + Ammonia <=> ADP + Orthophosphate + CTP (R00571, EC 6.3.4.2). Catalysed by CTP synthase: AADH33_03150. Alternatively: ATP + UTP + L-Glutamine + H2O <=> ADP + Orthophosphate + CTP + L-Glutamate (R00573, EC 6.3.4.2). Catalysed by CTP synthase: AADH33_03150.
Step 4: CTP <=> CDP. ATP + CDP <=> ADP + CTP (R00570, EC 2.7.4.6). Catalysed by nucleoside-diphosphate kinase: ndk.

## NAD biosynthesis, aspartate => quinolinate => NAD (module M00115, complete in this genome)
Step 1: L-Aspartate <=> Iminoaspartate. L-Aspartate + Oxygen <=> Iminoaspartate + Hydrogen peroxide (R00481, EC 1.4.3.16). Catalysed by L-aspartate oxidase: nadB (AADH33_09565).
Step 2: Iminoaspartate <=> Quinolinate. Quinolinate + 2 H2O + Orthophosphate <=> Iminoaspartate + Glycerone phosphate (R04292, EC 2.5.1.72). Catalysed by quinolinate synthase: nadA (AADH33_09560).
Step 3: Quinolinate <=> Nicotinate D-ribonucleotide. Nicotinate D-ribonucleotide + Diphosphate + CO2 <=> Quinolinate + 5-Phospho-alpha-D-ribose 1-diphosphate (R03348, EC 2.4.2.19). Catalysed by nicotinate-nucleotide pyrophosphorylase (carboxylating): nadC (AADH33_09550).
Step 4: Nicotinate D-ribonucleotide <=> Deamino-NAD+. ATP + Nicotinate D-ribonucleotide <=> Diphosphate + Deamino-NAD+ (R03005, EC 2.7.7.1, 2.7.7.18). Catalysed by nicotinate-nucleotide adenylyltransferase: AADH33_11755; HTH-type transcriptional regulator, transcriptional repressor of NAD biosynthesis genes: nadR (AADH33_02275); bifunctional NMN adenylyltransferase/nudix hydrolase: AADH33_01500.
Step 5: Deamino-NAD+ <=> NAD+. ATP + Deamino-NAD+ + L-Glutamine + H2O <=> AMP + Diphosphate + NAD+ + L-Glutamate (R00257, EC 6.3.5.1). Catalysed by NAD+ synthase (glutamine-hydrolysing): AADH33_11315.

## Pentose phosphate pathway, non-oxidative phase, fructose-6P => ribose-5P (module M00007, complete in this genome)
Step 1: D-Fructose 6-phosphate + D-Glyceraldehyde 3-phosphate <=> D-Erythrose 4-phosphate + D-Xylulose 5-phosphate (R01067, EC 2.2.1.1). Catalysed by transketolase: tkt (AADH33_03290).
Step 2: D-Erythrose 4-phosphate + D-Fructose 6-phosphate <=> Sedoheptulose 7-phosphate + D-Glyceraldehyde 3-phosphate. Sedoheptulose 7-phosphate + D-Glyceraldehyde 3-phosphate <=> D-Erythrose 4-phosphate + D-Fructose 6-phosphate (R08575, EC 2.2.1.2). Catalysed by transaldolase: AADH33_06215.
Step 3: Sedoheptulose 7-phosphate + D-Glyceraldehyde 3-phosphate <=> D-Ribose 5-phosphate + D-Xylulose 5-phosphate (R01641, EC 2.2.1.1). Catalysed by transketolase: tkt.
Step 4: D-Xylulose 5-phosphate <=> D-Ribulose 5-phosphate. D-Ribulose 5-phosphate <=> D-Xylulose 5-phosphate (R01529, EC 5.1.3.1). Catalysed by ribulose-phosphate 3-epimerase: rpe (AADH33_02595).
Step 5: D-Ribulose 5-phosphate <=> D-Ribose 5-phosphate. D-Ribose 5-phosphate <=> D-Ribulose 5-phosphate (R01056, EC 5.3.1.6). Catalysed by ribose 5-phosphate isomerase A: rpiA (AADH33_07440).

## Coenzyme A biosynthesis, pantothenate => CoA (module M00120, complete in this genome)
Step 1: Pantothenate <=> D-4'-Phosphopantothenate. ATP + Pantothenate <=> ADP + D-4'-Phosphopantothenate (R03018, EC 2.7.1.33). Catalysed by type III pantothenate kinase: AADH33_11060.
Step 2: D-4'-Phosphopantothenate <=> (R)-4'-Phosphopantothenoyl-L-cysteine. CTP + D-4'-Phosphopantothenate + L-Cysteine <=> CMP + Diphosphate + (R)-4'-Phosphopantothenoyl-L-cysteine (R04231, EC 6.3.2.5). Catalysed by phosphopantothenoylcysteine decarboxylase / phosphopantothenate---cysteine ligase: coaBC (AADH33_01930).
Step 3: (R)-4'-Phosphopantothenoyl-L-cysteine <=> Pantetheine 4'-phosphate. (R)-4'-Phosphopantothenoyl-L-cysteine <=> Pantetheine 4'-phosphate + CO2 (R03269, EC 4.1.1.36). Catalysed by phosphopantothenoylcysteine decarboxylase / phosphopantothenate---cysteine ligase: coaBC.
